Biotin metabolism in an organism or community that the file does not name
Subsystem of tarmodelcandida only guolv (hongzhonglu/AlphaGEM), a genome-scale metabolic model of an organism or community that the file does not name. It holds 5 reactions and 4 genes.

- H+ + L-alanine + pimeloyl-CoA -> 8-amino-7-oxononanoate + carbon dioxide + coenzyme A in the cytosol. 8-amino-7-oxononanoate synthase, no gene assigned. PMID 16269718. model.S(601,77) curated (PR #222)
- 8-amino-7-oxononanoate + S-adenosyl-L-methionine <-> 7,8-diaminononanoate + S-adenosyl-4-methylthio-2-oxobutanoate in the cytosol. adenosylmethionine-8-amino-7-oxononanoate transaminase (EC 2.6.1.62), encoded by Q59ZF3.
- 7,8-diaminononanoate + ATP + carbon dioxide <-> ADP + dethiobiotin + 3 H+ + phosphate in the cytosol. dethiobiotin synthase (EC 6.3.3.3), encoded by A0A1D8PS31.
- dethiobiotin + polysulphur <-> biotin + 2 H+ in the cytosol. biotin synthase (EC 2.8.1.6), encoded by A0A1D8PS33.
- ATP + biotin + H+ -> biotinyl-5'-AMP + diphosphate in the cytosol. biotin-[acetyl-CoA-carboxylase] ligase (EC 6.3.4.-, 6.3.4.10, 6.3.4.11, 6.3.4.15, 6.3.4.9), encoded by A0A1D8PUA1. PMID 9688262.